# Metabolic pathways - Methylobacterium mesophilicum (part 2 of 8)
KEGG pathway mmes01100
Organism: Methylobacterium mesophilicum (Prokaryotes > Bacteria > Alphaproteobacteria > Methylobacterium)
Derived from the reference map by orthology, which does not show that the pathway is active here.
Only part of this genome's gene assignments is listed here.

[De novo purine biosynthesis, PRPP + glutamine => IMP (module M00048, complete in this genome)]
11) 1-(5'-Phosphoribosyl)-5-formamido-4-imidazolecarboxamide <=> IMP. IMP + H2O <=> 1-(5'-Phosphoribosyl)-5-formamido-4-imidazolecarboxamide (R01127, EC 3.5.4.10). Catalysed by phosphoribosylaminoimidazolecarboxamide formyltransferase / IMP cyclohydrolase: purH.

[Histidine biosynthesis, PRPP => histidine (module M00026, complete in this genome)]
1) 5-Phospho-alpha-D-ribose 1-diphosphate <=> 1-(5-Phospho-D-ribosyl)-ATP. 1-(5-Phospho-D-ribosyl)-ATP + Diphosphate <=> ATP + 5-Phospho-alpha-D-ribose 1-diphosphate (R01071, EC 2.4.2.17). Catalysed by ATP phosphoribosyltransferase: MMSR116_05430; ATP phosphoribosyltransferase regulatory subunit: MMSR116_05425.
2) 1-(5-Phospho-D-ribosyl)-ATP <=> Phosphoribosyl-AMP. 1-(5-Phospho-D-ribosyl)-ATP + H2O <=> Phosphoribosyl-AMP + Diphosphate (R04035, EC 3.6.1.31). Catalysed by phosphoribosyl-ATP pyrophosphohydrolase: MMSR116_26285.
3) Phosphoribosyl-AMP <=> 5-(5-Phospho-D-ribosylaminoformimino)-1-(5-phosphoribosyl)-imidazole-4-carboxamide. Phosphoribosyl-AMP + H2O <=> 5-(5-Phospho-D-ribosylaminoformimino)-1-(5-phosphoribosyl)-imidazole-4-carboxamide (R04037, EC 3.5.4.19). Catalysed by phosphoribosyl-AMP cyclohydrolase: hisI (MMSR116_09905).
4) 5-(5-Phospho-D-ribosylaminoformimino)-1-(5-phosphoribosyl)-imidazole-4-carboxamide <=> N-(5'-Phospho-D-1'-ribulosylformimino)-5-amino-1-(5''-phospho-D-ribosyl)-4-imidazolecarboxamide (R04640, EC 5.3.1.16). Catalysed by phosphoribosylformimino-5-aminoimidazole carboxamide ribotide isomerase: hisA (MMSR116_16380).
5) N-(5'-Phospho-D-1'-ribulosylformimino)-5-amino-1-(5''-phospho-D-ribosyl)-4-imidazolecarboxamide <=> D-erythro-1-(Imidazol-4-yl)glycerol 3-phosphate. N-(5'-Phospho-D-1'-ribulosylformimino)-5-amino-1-(5''-phospho-D-ribosyl)-4-imidazolecarboxamide + L-Glutamine <=> D-erythro-1-(Imidazol-4-yl)glycerol 3-phosphate + 1-(5'-Phosphoribosyl)-5-amino-4-imidazolecarboxamide + L-Glutamate (R04558, EC 4.3.2.10). Catalysed by imidazole glycerol-phosphate synthase subunit HisF: hisF (MMSR116_16390); imidazole glycerol-phosphate synthase subunit HisH: hisH (MMSR116_16375).
6) D-erythro-1-(Imidazol-4-yl)glycerol 3-phosphate <=> 3-(Imidazol-4-yl)-2-oxopropyl phosphate. D-erythro-1-(Imidazol-4-yl)glycerol 3-phosphate <=> 3-(Imidazol-4-yl)-2-oxopropyl phosphate + H2O (R03457, EC 4.2.1.19). Catalysed by imidazoleglycerol-phosphate dehydratase: hisB (MMSR116_16365).
7) 3-(Imidazol-4-yl)-2-oxopropyl phosphate <=> L-Histidinol phosphate. L-Histidinol phosphate + 2-Oxoglutarate <=> 3-(Imidazol-4-yl)-2-oxopropyl phosphate + L-Glutamate (R03243, EC 2.6.1.9). Catalysed by histidinol-phosphate aminotransferase: MMSR116_26605.
8) L-Histidinol phosphate <=> L-Histidinol. L-Histidinol phosphate + H2O <=> L-Histidinol + Orthophosphate (R03013, EC 3.1.3.15). Catalysed by histidinol-phosphatase: hisN (MMSR116_23495).
9) L-Histidinol <=> L-Histidinal. L-Histidinol + NAD+ <=> L-Histidinal + NADH + H+ (R03012, EC 1.1.1.23). Catalysed by histidinol dehydrogenase: hisD (MMSR116_30715).
10) L-Histidinal <=> L-Histidine. L-Histidinal + H2O + NAD+ <=> L-Histidine + NADH + H+ (R01163, EC 1.1.1.23). Catalysed by histidinol dehydrogenase: hisD.

[Valine/isoleucine biosynthesis, pyruvate => valine / 2-oxobutanoate => isoleucine (module M00019, complete in this genome)]
1) Pyruvate <=> (S)-2-Acetolactate. (S)-2-Acetolactate + CO2 <=> 2 Pyruvate (R00226, EC 2.2.1.6). Catalysed by acetolactate synthase I/II/III large subunit: MMSR116_23610, MMSR116_26790, MMSR116_26965, MMSR116_29950; acetolactate synthase I/III small subunit: ilvN (MMSR116_29955).
2) (S)-2-Acetolactate <=> 3-Hydroxy-3-methyl-2-oxobutanoic acid (R05071, EC 1.1.1.86). Catalysed by ketol-acid reductoisomerase: ilvC (MMSR116_29970).
3) 3-Hydroxy-3-methyl-2-oxobutanoic acid => (R)-2,3-Dihydroxy-3-methylbutanoate. (R)-2,3-Dihydroxy-3-methylbutanoate + NADP+ <=> 3-Hydroxy-3-methyl-2-oxobutanoic acid + NADPH + H+ (R04440, EC 1.1.1.86). Catalysed by ketol-acid reductoisomerase: ilvC.
- Alternative to steps 2-3: (S)-2-Acetolactate => (R)-2,3-Dihydroxy-3-methylbutanoate. (R)-2,3-Dihydroxy-3-methylbutanoate + NADP+ <=> (S)-2-Acetolactate + NADPH + H+ (R04439, EC 1.1.1.86). Catalysed by ketol-acid reductoisomerase: ilvC.
4) (R)-2,3-Dihydroxy-3-methylbutanoate <=> 3-Methyl-2-oxobutanoic acid. (R)-2,3-Dihydroxy-3-methylbutanoate <=> 3-Methyl-2-oxobutanoic acid + H2O (R04441, EC 4.2.1.9). Catalysed by dihydroxy-acid dehydratase: ilvD (MMSR116_00215), ilvD (MMSR116_13480).
5) 3-Methyl-2-oxobutanoic acid <=> L-Valine. Reaction R01214.
6) New starting compound: 2-Oxobutanoate <=> (S)-2-Aceto-2-hydroxybutanoate. Pyruvate + 2-Oxobutanoate <=> (S)-2-Aceto-2-hydroxybutanoate + CO2 (R08648, EC 2.2.1.6). Catalysed by acetolactate synthase I/II/III large subunit: MMSR116_23610, MMSR116_26790, MMSR116_26965, MMSR116_29950; acetolactate synthase I/III small subunit: ilvN.
7) (S)-2-Aceto-2-hydroxybutanoate <=> (R)-3-Hydroxy-3-methyl-2-oxopentanoate (R05069, EC 1.1.1.86). Catalysed by ketol-acid reductoisomerase: ilvC.
8) (R)-3-Hydroxy-3-methyl-2-oxopentanoate => (R)-2,3-Dihydroxy-3-methylpentanoate. (R)-2,3-Dihydroxy-3-methylpentanoate + NADP+ <=> (R)-3-Hydroxy-3-methyl-2-oxopentanoate + NADPH + H+ (R05068, EC 1.1.1.86). Catalysed by ketol-acid reductoisomerase: ilvC.
9) (R)-2,3-Dihydroxy-3-methylpentanoate <=> (S)-3-Methyl-2-oxopentanoic acid. (R)-2,3-Dihydroxy-3-methylpentanoate <=> (S)-3-Methyl-2-oxopentanoic acid + H2O (R05070, EC 4.2.1.9). Catalysed by dihydroxy-acid dehydratase: ilvD.
10) (S)-3-Methyl-2-oxopentanoic acid <=> L-Isoleucine. Reaction R02199.

[Methionine biosynthesis, aspartate => homoserine => methionine (module M00017, complete in this genome)]
1) L-Aspartate <=> 4-Phospho-L-aspartate. ATP + L-Aspartate <=> ADP + 4-Phospho-L-aspartate (R00480, EC 2.7.2.4). Catalysed by aspartate kinase: MMSR116_07260.
2) 4-Phospho-L-aspartate <=> L-Aspartate 4-semialdehyde. L-Aspartate 4-semialdehyde + Orthophosphate + NADP+ <=> 4-Phospho-L-aspartate + NADPH + H+ (R02291, EC 1.2.1.11). Catalysed by aspartate-semialdehyde dehydrogenase: MMSR116_07330.
3) L-Aspartate 4-semialdehyde <=> L-Homoserine. L-Homoserine + NAD+ <=> L-Aspartate 4-semialdehyde + NADH + H+ (R01773, EC 1.1.1.3). Catalysed by homoserine dehydrogenase: MMSR116_00190. Alternatively: L-Homoserine + NADP+ <=> L-Aspartate 4-semialdehyde + NADPH + H+ (R01775, EC 1.1.1.3). Catalysed by homoserine dehydrogenase: MMSR116_00190.
4) L-Homoserine <=> O-Succinyl-L-homoserine. Succinyl-CoA + L-Homoserine <=> CoA + O-Succinyl-L-homoserine (R01777, EC 2.3.1.46). Catalysed by homoserine O-acetyltransferase/O-succinyltransferase: MMSR116_08855, MMSR116_10860, MMSR116_26590.
5) O-Succinyl-L-homoserine <=> L-Cystathionine. O-Succinyl-L-homoserine + L-Cysteine <=> L-Cystathionine + Succinate (R03260, EC 2.5.1.48). Catalysed by cystathionine gamma-synthase: MMSR116_03305.
6) From the product of step 3: L-Homoserine <=> O-Phospho-L-homoserine. ATP + L-Homoserine <=> ADP + O-Phospho-L-homoserine (R01771, EC 2.7.1.39). Catalysed by homoserine kinase type II: MMSR116_05530.
7) O-Phospho-L-homoserine <=> L-Cystathionine. Reaction R13363.
8) L-Cystathionine <=> L-Homocysteine. L-Cystathionine + H2O <=> L-Homocysteine + Ammonia + Pyruvate (R01286, EC 4.4.1.13). Catalysed by cysteine-S-conjugate beta-lyase: metC (MMSR116_23360).
9) L-Homocysteine <=> L-Methionine. 5-Methyltetrahydrofolate + L-Homocysteine <=> Tetrahydrofolate + L-Methionine (R00946, EC 2.1.1.13). Catalysed by 5-methyltetrahydrofolate--homocysteine methyltransferase: metH (MMSR116_23585).

[Gluconeogenesis, oxaloacetate => fructose-6P (module M00003, complete in this genome)]
1) Oxaloacetate <=> Phosphoenolpyruvate. ATP + Oxaloacetate <=> ADP + Phosphoenolpyruvate + CO2 (R00341, EC 4.1.1.49). Catalysed by phosphoenolpyruvate carboxykinase (ATP): MMSR116_15160.
2) Phosphoenolpyruvate <=> 2-Phospho-D-glycerate. 2-Phospho-D-glycerate <=> Phosphoenolpyruvate + H2O (R00658, EC 4.2.1.11). Catalysed by enolase 1/2/3: MMSR116_14830, MMSR116_26155.
3) 2-Phospho-D-glycerate <=> 3-Phospho-D-glycerate (R01518, EC 5.4.2.11, 5.4.2.12). Catalysed by 2,3-bisphosphoglycerate-dependent phosphoglycerate mutase: MMSR116_07360, MMSR116_14305; 2,3-bisphosphoglycerate-independent phosphoglycerate mutase: MMSR116_09805.
4) 3-Phospho-D-glycerate <=> 3-Phospho-D-glyceroyl phosphate. ATP + 3-Phospho-D-glycerate <=> ADP + 3-Phospho-D-glyceroyl phosphate (R01512, EC 2.7.2.3). Catalysed by phosphoglycerate kinase: MMSR116_07155.
5) 3-Phospho-D-glyceroyl phosphate <=> D-Glyceraldehyde 3-phosphate. D-Glyceraldehyde 3-phosphate + Orthophosphate + NAD+ <=> 3-Phospho-D-glyceroyl phosphate + NADH + H+ (R01061, EC 1.2.1.12). Catalysed by glyceraldehyde 3-phosphate dehydrogenase (phosphorylating): gap (MMSR116_07145).
6) D-Glyceraldehyde 3-phosphate <=> Glycerone phosphate (R01015, EC 5.3.1.1). Catalysed by triosephosphate isomerase (TIM): MMSR116_15360.
7) Glycerone phosphate + D-Glyceraldehyde 3-phosphate <=> D-Fructose 1,6-bisphosphate. D-Fructose 1,6-bisphosphate <=> Glycerone phosphate + D-Glyceraldehyde 3-phosphate (R01068, EC 4.1.2.13). Catalysed by fructose-bisphosphate aldolase, class II: MMSR116_07160; fructose-bisphosphate aldolase, class I: MMSR116_25345.
8) D-Fructose 1,6-bisphosphate <=> D-Fructose 6-phosphate. D-Fructose 1,6-bisphosphate + H2O <=> D-Fructose 6-phosphate + Orthophosphate (R00762, EC 3.1.3.11). Catalysed by fructose-1,6-bisphosphatase I: MMSR116_30470; fructose-1,6-bisphosphatase II / sedoheptulose-1,7-bisphosphatase: glpX (MMSR116_00185).

[Lysine biosynthesis, succinyl-DAP pathway, aspartate => lysine (module M00016, complete in this genome)]
1) L-Aspartate <=> 4-Phospho-L-aspartate. Reaction R00480 (MMSR116_07260), as in step 1 of module M00017.
2) 4-Phospho-L-aspartate <=> L-Aspartate 4-semialdehyde. Reaction R02291 (MMSR116_07330), as in step 2 of module M00017.
3) L-Aspartate 4-semialdehyde <=> (2S,4S)-4-Hydroxy-2,3,4,5-tetrahydrodipicolinate. L-Aspartate 4-semialdehyde + Pyruvate <=> (2S,4S)-4-Hydroxy-2,3,4,5-tetrahydrodipicolinate + H2O (R10147, EC 4.3.3.7). Catalysed by 4-hydroxy-tetrahydrodipicolinate synthase: MMSR116_01875, MMSR116_26330, MMSR116_26540.
4) (2S,4S)-4-Hydroxy-2,3,4,5-tetrahydrodipicolinate <=> 2,3,4,5-Tetrahydrodipicolinate. 2,3,4,5-Tetrahydrodipicolinate + NAD+ + H2O <=> (2S,4S)-4-Hydroxy-2,3,4,5-tetrahydrodipicolinate + NADH + H+ (R04198, EC 1.17.1.8). Catalysed by 4-hydroxy-tetrahydrodipicolinate reductase: MMSR116_07365. Alternatively: 2,3,4,5-Tetrahydrodipicolinate + NADP+ + H2O <=> (2S,4S)-4-Hydroxy-2,3,4,5-tetrahydrodipicolinate + NADPH + H+ (R04199, EC 1.17.1.8). Catalysed by 4-hydroxy-tetrahydrodipicolinate reductase: MMSR116_07365.
5) 2,3,4,5-Tetrahydrodipicolinate <=> N-Succinyl-2-L-amino-6-oxoheptanedioate. Succinyl-CoA + 2,3,4,5-Tetrahydrodipicolinate + H2O <=> CoA + N-Succinyl-2-L-amino-6-oxoheptanedioate (R04365, EC 2.3.1.117). Catalysed by 2,3,4,5-tetrahydropyridine-2,6-dicarboxylate N-succinyltransferase: dapD (MMSR116_05120).
6) N-Succinyl-2-L-amino-6-oxoheptanedioate <=> N-Succinyl-LL-2,6-diaminoheptanedioate. Reaction R04475.
7) N-Succinyl-LL-2,6-diaminoheptanedioate <=> LL-2,6-Diaminoheptanedioate. Reaction R02734.
8) LL-2,6-Diaminoheptanedioate <=> meso-2,6-Diaminoheptanedioate (R02735, EC 5.1.1.7). Catalysed by diaminopimelate epimerase: MMSR116_13010.
9) meso-2,6-Diaminoheptanedioate <=> L-Lysine. meso-2,6-Diaminoheptanedioate <=> L-Lysine + CO2 (R00451, EC 4.1.1.20). Catalysed by diaminopimelate decarboxylase: lysA (MMSR116_08950).

[PreQ1 biosynthesis, GTP => 7-Aminomethyl-7-deazaguanine (module M00988, complete in this genome)]
1) GTP <=> Formamidopyrimidine nucleoside triphosphate. GTP + H2O <=> Formamidopyrimidine nucleoside triphosphate (R00428, EC 3.5.4.16). Catalysed by GTP cyclohydrolase IA: folE (MMSR116_09910).
2) Formamidopyrimidine nucleoside triphosphate <=> 2,5-Diaminopyrimidine nucleoside triphosphate. Formamidopyrimidine nucleoside triphosphate + H2O <=> 2,5-Diaminopyrimidine nucleoside triphosphate + Formate (R05046, EC 3.5.4.16). Catalysed by GTP cyclohydrolase IA: folE.
3) 2,5-Diaminopyrimidine nucleoside triphosphate <=> 2,5-Diamino-6-(5'-triphosphoryl-3',4'-trihydroxy-2'-oxopentyl)-amino-4-oxopyrimidine (R05048, EC 3.5.4.16). Catalysed by GTP cyclohydrolase IA: folE.
4) 2,5-Diamino-6-(5'-triphosphoryl-3',4'-trihydroxy-2'-oxopentyl)-amino-4-oxopyrimidine <=> 7,8-Dihydroneopterin 3'-triphosphate. 7,8-Dihydroneopterin 3'-triphosphate + H2O <=> 2,5-Diamino-6-(5'-triphosphoryl-3',4'-trihydroxy-2'-oxopentyl)-amino-4-oxopyrimidine (R04639, EC 3.5.4.16). Catalysed by GTP cyclohydrolase IA: folE.
5) 7,8-Dihydroneopterin 3'-triphosphate <=> 6-Carboxy-5,6,7,8-tetrahydropterin. 7,8-Dihydroneopterin 3'-triphosphate + H2O <=> 6-Carboxy-5,6,7,8-tetrahydropterin + Acetaldehyde + Triphosphate (R09959, EC 4.1.2.50). Catalysed by 6-pyruvoyltetrahydropterin/6-carboxytetrahydropterin synthase: queD (MMSR116_25490).
6) 6-Carboxy-5,6,7,8-tetrahydropterin <=> 7-Carboxy-7-carbaguanine. 6-Carboxy-5,6,7,8-tetrahydropterin <=> 7-Carboxy-7-carbaguanine + Ammonia (R10002, EC 4.3.99.3). Catalysed by 7-carboxy-7-deazaguanine synthase: queE (MMSR116_21525).
7) 7-Carboxy-7-carbaguanine <=> 7-Cyano-7-carbaguanine. 2 ATP + Ammonia + 7-Carboxy-7-carbaguanine <=> 2 AMP + 2 Diphosphate + 7-Cyano-7-carbaguanine (R09978, EC 6.3.4.20). Catalysed by 7-cyano-7-deazaguanine synthase: queC (MMSR116_25485).
8) 7-Cyano-7-carbaguanine <=> 7-Aminomethyl-7-carbaguanine. 7-Aminomethyl-7-carbaguanine + 2 NADP+ <=> 7-Cyano-7-carbaguanine + 2 NADPH + 2 H+ (R07605, EC 1.7.1.13). Catalysed by 7-cyano-7-deazaguanine reductase: queF (MMSR116_26150).

[NAD biosynthesis, aspartate => quinolinate => NAD (module M00115, complete in this genome)]
1) L-Aspartate <=> Iminoaspartate. L-Aspartate + Oxygen <=> Iminoaspartate + Hydrogen peroxide (R00481, EC 1.4.3.16). Catalysed by L-aspartate oxidase: MMSR116_13160. Alternatively: L-Aspartate + NAD+ <=> Iminoaspartate + NADH + H+ (R07410, EC 1.4.1.21, 1.4.1.29). Catalysed by aspartate dehydrogenase: MMSR116_04725; iminosuccinate reductase: MMSR116_17130. Alternatively: L-Aspartate + NADP+ <=> Iminoaspartate + NADPH + H+ (R07407, EC 1.4.1.21). Catalysed by aspartate dehydrogenase: MMSR116_04725.
2) Iminoaspartate <=> Quinolinate. Quinolinate + 2 H2O + Orthophosphate <=> Iminoaspartate + Glycerone phosphate (R04292, EC 2.5.1.72). Catalysed by quinolinate synthase: nadA (MMSR116_13165).
3) Quinolinate <=> Nicotinate D-ribonucleotide. Nicotinate D-ribonucleotide + Diphosphate + CO2 <=> Quinolinate + 5-Phospho-alpha-D-ribose 1-diphosphate (R03348, EC 2.4.2.19). Catalysed by nicotinate-nucleotide pyrophosphorylase (carboxylating): MMSR116_13155.
4) Nicotinate D-ribonucleotide <=> Deamino-NAD+. ATP + Nicotinate D-ribonucleotide <=> Diphosphate + Deamino-NAD+ (R03005, EC 2.7.7.18). Catalysed by nicotinate-nucleotide adenylyltransferase: MMSR116_07425.
5) Deamino-NAD+ <=> NAD+. ATP + Deamino-NAD+ + L-Glutamine + H2O <=> AMP + Diphosphate + NAD+ + L-Glutamate (R00257, EC 6.3.5.1). Catalysed by NAD+ synthase (glutamine-hydrolysing): MMSR116_20910.

[Adenine ribonucleotide degradation, AMP => Urate (module M00958, complete in this genome)]
1) AMP <=> IMP. Reaction R00181.
2) IMP <=> Inosine. IMP + H2O <=> Inosine + Orthophosphate (R01126, EC 3.1.3.5). Catalysed by 5'/3'-nucleotidase: surE (MMSR116_20305).
3) From the substrate of step 1: AMP <=> Adenosine. AMP + H2O <=> Adenosine + Orthophosphate (R00183, EC 3.1.3.5). Catalysed by 5'/3'-nucleotidase: surE.
4) Adenosine <=> Inosine. Adenosine + H2O <=> Inosine + Ammonia (R01560, EC 3.5.4.4). Catalysed by purine-nucleoside/S-methyl-5'-thioadenosine phosphorylase / adenosine deaminase: pgeF (MMSR116_12625).
5) Inosine <=> Hypoxanthine. Inosine + Orthophosphate <=> Hypoxanthine + alpha-D-Ribose 1-phosphate (R01863, EC 2.4.2.1). Catalysed by purine-nucleoside phosphorylase: MMSR116_10075; purine-nucleoside/S-methyl-5'-thioadenosine phosphorylase / adenosine deaminase: pgeF.
6) Hypoxanthine <=> Xanthine. Hypoxanthine + NAD+ + H2O <=> Xanthine + NADH + H+ (R01768, EC 1.17.1.4). Catalysed by xanthine dehydrogenase YagR molybdenum-binding subunit: MMSR116_01850, MMSR116_08685, MMSR116_09460, MMSR116_13185, MMSR116_17360; xanthine dehydrogenase YagS FAD-binding subunit: MMSR116_01845, MMSR116_08680, MMSR116_09455, MMSR116_13180; xanthine dehydrogenase YagT iron-sulfur-binding subunit: MMSR116_01840, paoA (MMSR116_08675), MMSR116_09450, paoA (MMSR116_13175).
7) Xanthine <=> Urate. Xanthine + NAD+ + H2O <=> Urate + NADH + H+ (R02103, EC 1.17.1.4). Catalysed by xanthine dehydrogenase YagR molybdenum-binding subunit: MMSR116_01850, MMSR116_08685, MMSR116_09460, MMSR116_13185, MMSR116_17360; xanthine dehydrogenase YagS FAD-binding subunit: MMSR116_01845, MMSR116_08680, MMSR116_09455, MMSR116_13180; xanthine dehydrogenase YagT iron-sulfur-binding subunit: MMSR116_01840, paoA, MMSR116_09450.

[UDP-MurNAc biosynthesis, Fru-6P => UDP-MurNAc (module M00995, complete in this genome)]
1) D-Fructose 6-phosphate <=> D-Glucosamine 6-phosphate. L-Glutamine + D-Fructose 6-phosphate <=> L-Glutamate + D-Glucosamine 6-phosphate (R00768, EC 2.6.1.16). Catalysed by glutamine---fructose-6-phosphate transaminase (isomerizing): glmS (MMSR116_27075).
2) D-Glucosamine 6-phosphate <=> alpha-D-Glucosamine 1-phosphate. Reaction R02060.
3) alpha-D-Glucosamine 1-phosphate <=> N-Acetyl-alpha-D-glucosamine 1-phosphate. Acetyl-CoA + alpha-D-Glucosamine 1-phosphate <=> CoA + N-Acetyl-alpha-D-glucosamine 1-phosphate (R05332, EC 2.3.1.157). Catalysed by bifunctional UDP-N-acetylglucosamine pyrophosphorylase / glucosamine-1-phosphate N-acetyltransferase: glmU (MMSR116_27080).
4) N-Acetyl-alpha-D-glucosamine 1-phosphate <=> UDP-N-acetyl-alpha-D-glucosamine. UTP + N-Acetyl-alpha-D-glucosamine 1-phosphate <=> Diphosphate + UDP-N-acetyl-alpha-D-glucosamine (R00416, EC 2.7.7.23). Catalysed by bifunctional UDP-N-acetylglucosamine pyrophosphorylase / glucosamine-1-phosphate N-acetyltransferase: glmU.
5) UDP-N-acetyl-alpha-D-glucosamine <=> UDP-N-acetyl-3-(1-carboxyvinyl)-D-glucosamine. Phosphoenolpyruvate + UDP-N-acetyl-alpha-D-glucosamine <=> UDP-N-acetyl-3-(1-carboxyvinyl)-D-glucosamine + Orthophosphate (R00660, EC 2.5.1.7). Catalysed by UDP-N-acetylglucosamine 1-carboxyvinyltransferase: murA (MMSR116_30730).
6) UDP-N-acetyl-3-(1-carboxyvinyl)-D-glucosamine <=> UDP-N-acetylmuramate. UDP-N-acetylmuramate + NAD+ <=> UDP-N-acetyl-3-(1-carboxyvinyl)-D-glucosamine + NADH + H+ (R03191, EC 1.3.1.98). Catalysed by UDP-N-acetylmuramate dehydrogenase: murB (MMSR116_19940). Alternatively: UDP-N-acetylmuramate + NADP+ <=> UDP-N-acetyl-3-(1-carboxyvinyl)-D-glucosamine + NADPH + H+ (R03192, EC 1.3.1.98). Catalysed by UDP-N-acetylmuramate dehydrogenase: murB.

[Tryptophan biosynthesis, chorismate => tryptophan (module M00023, complete in this genome)]
1) Chorismate <=> Anthranilate. Chorismate + Ammonia <=> Anthranilate + Pyruvate + H2O (R00985, EC 4.1.3.27). Catalysed by anthranilate synthase component I: trpE (MMSR116_15370). Alternatively: Chorismate + L-Glutamine <=> Anthranilate + Pyruvate + L-Glutamate (R00986, EC 4.1.3.27). Catalysed by anthranilate synthase component I: trpE.
2) Anthranilate <=> N-(5-Phospho-D-ribosyl)anthranilate. N-(5-Phospho-D-ribosyl)anthranilate + Diphosphate <=> Anthranilate + 5-Phospho-alpha-D-ribose 1-diphosphate (R01073, EC 2.4.2.18). Catalysed by anthranilate phosphoribosyltransferase: trpD (MMSR116_15380).
3) N-(5-Phospho-D-ribosyl)anthranilate <=> 1-(2-Carboxyphenylamino)-1-deoxy-D-ribulose 5-phosphate. Reaction R03509.
4) 1-(2-Carboxyphenylamino)-1-deoxy-D-ribulose 5-phosphate <=> Indoleglycerol phosphate. 1-(2-Carboxyphenylamino)-1-deoxy-D-ribulose 5-phosphate <=> Indoleglycerol phosphate + CO2 + H2O (R03508, EC 4.1.1.48). Catalysed by indole-3-glycerol phosphate synthase: trpC (MMSR116_15385).
5) Indoleglycerol phosphate <=> L-Tryptophan. L-Serine + Indoleglycerol phosphate <=> L-Tryptophan + D-Glyceraldehyde 3-phosphate + H2O (R02722, EC 4.2.1.20). Catalysed by tryptophan synthase alpha chain: MMSR116_12225; tryptophan synthase beta chain: trpB (MMSR116_26620).

[Ornithine biosynthesis, glutamate => ornithine (module M00028, complete in this genome)]
1) L-Glutamate <=> N-Acetyl-L-glutamate. Acetyl-CoA + L-Glutamate <=> CoA + N-Acetyl-L-glutamate (R00259, EC 2.3.1.1). Catalysed by glutamate N-acetyltransferase / amino-acid N-acetyltransferase: argJ (MMSR116_28795).
2) N-Acetyl-L-glutamate <=> N-Acetyl-L-glutamate 5-phosphate. ATP + N-Acetyl-L-glutamate <=> ADP + N-Acetyl-L-glutamate 5-phosphate (R02649, EC 2.7.2.8). Catalysed by acetylglutamate kinase: argB (MMSR116_26005).
3) N-Acetyl-L-glutamate 5-phosphate <=> N-Acetyl-L-glutamate 5-semialdehyde. N-Acetyl-L-glutamate 5-semialdehyde + Orthophosphate + NADP+ <=> N-Acetyl-L-glutamate 5-phosphate + NADPH + H+ (R03443, EC 1.2.1.38). Catalysed by N-acetyl-gamma-glutamyl-phosphate reductase: argC (MMSR116_04425).
4) N-Acetyl-L-glutamate 5-semialdehyde <=> N-Acetylornithine. Reaction R02283.
5) N-Acetylornithine <=> L-Ornithine. N-Acetylornithine + H2O <=> Acetate + L-Ornithine (R00669, EC 3.5.1.16). Catalysed by acetylornithine deacetylase: argE (MMSR116_01735), MMSR116_22725. Alternatively: N-Acetylornithine + L-Glutamate <=> L-Ornithine + N-Acetyl-L-glutamate (R02282, EC 2.3.1.35). Catalysed by glutamate N-acetyltransferase / amino-acid N-acetyltransferase: argJ.

[Guanine ribonucleotide biosynthesis, IMP => GDP,GTP (module M00050, complete in this genome)]
1) IMP <=> Xanthosine 5'-phosphate. IMP + NAD+ + H2O <=> Xanthosine 5'-phosphate + NADH + H+ (R01130, EC 1.1.1.205). Catalysed by IMP dehydrogenase: guaB (MMSR116_07510).
2) Xanthosine 5'-phosphate <=> GMP. ATP + Xanthosine 5'-phosphate + Ammonia <=> AMP + Diphosphate + GMP (R01230, EC 6.3.5.2). Catalysed by GMP synthase (glutamine-hydrolysing): MMSR116_03630, guaA (MMSR116_16280). Alternatively: ATP + Xanthosine 5'-phosphate + L-Glutamine + H2O <=> AMP + Diphosphate + GMP + L-Glutamate (R01231, EC 6.3.5.2). Catalysed by GMP synthase (glutamine-hydrolysing): MMSR116_03630, guaA.
3) GMP <=> GDP. ATP + GMP <=> ADP + GDP (R00332, EC 2.7.4.8). Catalysed by guanylate kinase: MMSR116_21035.
4) GDP <=> GTP. ATP + GDP <=> ADP + GTP (R00330, EC 2.7.4.6). Catalysed by nucleoside-diphosphate kinase: MMSR116_16485.

[Pyrimidine ribonucleotide biosynthesis, UMP => UDP/UTP,CDP/CTP (module M00052, complete in this genome)]
1) UMP <=> UDP. ATP + UMP <=> ADP + UDP (R00158, EC 2.7.4.22). Catalysed by uridylate kinase: MMSR116_12520.
2) UDP <=> UTP. ATP + UDP <=> ADP + UTP (R00156, EC 2.7.4.6). Catalysed by nucleoside-diphosphate kinase: MMSR116_16485.
3) UTP <=> CTP. ATP + UTP + Ammonia <=> ADP + Orthophosphate + CTP (R00571, EC 6.3.4.2). Catalysed by CTP synthase: MMSR116_15345. Alternatively: ATP + UTP + L-Glutamine + H2O <=> ADP + Orthophosphate + CTP + L-Glutamate (R00573, EC 6.3.4.2). Catalysed by CTP synthase: MMSR116_15345.
4) CTP <=> CDP. ATP + CDP <=> ADP + CTP (R00570, EC 2.7.4.6). Catalysed by nucleoside-diphosphate kinase: MMSR116_16485.

[Adenine ribonucleotide biosynthesis, IMP => ADP,ATP (module M00049, complete in this genome)]
1) IMP <=> N6-(1,2-Dicarboxyethyl)-AMP. GTP + IMP + L-Aspartate <=> GDP + Orthophosphate + N6-(1,2-Dicarboxyethyl)-AMP (R01135, EC 6.3.4.4). Catalysed by adenylosuccinate synthase: MMSR116_11330.
2) N6-(1,2-Dicarboxyethyl)-AMP <=> AMP. N6-(1,2-Dicarboxyethyl)-AMP <=> Fumarate + AMP (R01083, EC 4.3.2.2). Catalysed by adenylosuccinate lyase: MMSR116_11345.
3) AMP <=> ADP. ATP + AMP <=> 2 ADP (R00127, EC 2.7.4.3). Catalysed by adenylate kinase: MMSR116_23195.
4) ADP <=> ATP. ATP + NDP <=> ADP + Nucleoside triphosphate (R00331, EC 2.7.4.6). Catalysed by nucleoside-diphosphate kinase: MMSR116_16485.

[Entner-Doudoroff pathway, glucose-6P => glyceraldehyde-3P + pyruvate (module M00008, complete in this genome)]
1) beta-D-Glucose 6-phosphate <=> D-Glucono-1,5-lactone 6-phosphate. Reaction R02736 (MMSR116_05540, zwf), as in step 1 of module M00004.
2) D-Glucono-1,5-lactone 6-phosphate <=> 6-Phospho-D-gluconate. Reaction R02035 (pgl, MMSR116_12355), as in step 2 of module M00004.
3) 6-Phospho-D-gluconate <=> 2-Dehydro-3-deoxy-6-phospho-D-gluconate. 6-Phospho-D-gluconate <=> 2-Dehydro-3-deoxy-6-phospho-D-gluconate + H2O (R02036, EC 4.2.1.12). Catalysed by phosphogluconate dehydratase: MMSR116_12425.
4) 2-Dehydro-3-deoxy-6-phospho-D-gluconate <=> D-Glyceraldehyde 3-phosphate + Pyruvate (R05605, EC 4.1.2.14). Catalysed by 2-dehydro-3-deoxyphosphogluconate aldolase / (4S)-4-hydroxy-2-oxoglutarate aldolase: eda (MMSR116_12430).

[Biotin biosynthesis, pimeloyl-ACP/CoA => biotin (module M00123, complete in this genome)]
1) Pimeloyl-[acyl-carrier protein] <=> 8-Amino-7-oxononanoate. Pimeloyl-[acyl-carrier protein] + L-Alanine <=> 8-Amino-7-oxononanoate + Acyl-carrier protein + CO2 (R10124, EC 2.3.1.47). Catalysed by 8-amino-7-oxononanoate synthase: MMSR116_22130.
2) New starting compound: Pimeloyl-CoA <=> 8-Amino-7-oxononanoate. Pimeloyl-CoA + L-Alanine <=> 8-Amino-7-oxononanoate + CoA + CO2 (R03210, EC 2.3.1.47). Catalysed by 8-amino-7-oxononanoate synthase: MMSR116_22130.
3) 8-Amino-7-oxononanoate <=> 7,8-Diaminononanoate. Reaction R03231.
4) 7,8-Diaminononanoate <=> Dethiobiotin. ATP + 7,8-Diaminononanoate + CO2 <=> ADP + Orthophosphate + Dethiobiotin (R03182, EC 6.3.3.3). Catalysed by dethiobiotin synthetase: bioD (MMSR116_19625).
5) Dethiobiotin <=> Biotin. Dethiobiotin + Sulfur donor + 2 S-Adenosyl-L-methionine + 2 e- + 2 H+ <=> Biotin + 2 L-Methionine + 2 5'-Deoxyadenosine (R01078, EC 2.8.1.6). Catalysed by biotin synthase: bioB (MMSR116_03450).

[Assimilatory nitrate reduction, nitrate => ammonia (module M00531, complete in this genome)]
1) Nitrate <=> Nitrite. Nitrite + Acceptor + H2O <=> Nitrate + Reduced acceptor (R00798, EC 1.7.99.-). Catalysed by assimilatory nitrate reductase catalytic subunit: MMSR116_20205.
2) Nitrite <=> Ammonia. Ammonia + 2 H2O + 6 Oxidized ferredoxin <=> Nitrite + 6 Reduced ferredoxin + 6 H+ (R00790, EC 1.7.7.1). Catalysed by ferredoxin-nitrite reductase: MMSR116_20195. Alternatively: Ammonia + 3 NAD+ + 2 H2O <=> Nitrite + 3 NADH + 3 H+ (R00787, EC 1.7.1.4). Catalysed by nitrite reductase [NAD(P)H] large subunit: MMSR116_20190. Alternatively: Ammonia + 3 NADP+ + 2 H2O <=> Nitrite + 3 NADPH + 3 H+ (R00789, EC 1.7.1.4). Catalysed by nitrite reductase [NAD(P)H] large subunit: MMSR116_20190.

[Fatty acid biosynthesis, initiation (module M00082, complete in this genome)]
1) Acetyl-CoA <=> Malonyl-CoA. ATP + Acetyl-CoA + HCO3- <=> ADP + Orthophosphate + Malonyl-CoA (R00742, EC 6.4.1.2). Catalysed by acetyl-CoA carboxylase, biotin carboxylase subunit: accC (MMSR116_06865); acetyl-CoA carboxylase carboxyl transferase subunit alpha: MMSR116_22165; acetyl-CoA carboxylase carboxyl transferase subunit beta: MMSR116_12220; acetyl-CoA carboxylase biotin carboxyl carrier protein: accB (MMSR116_06860).
2) Malonyl-CoA <=> Malonyl-[acyl-carrier protein]. Malonyl-CoA + Acyl-carrier protein <=> CoA + Malonyl-[acyl-carrier protein] (R01626, EC 2.3.1.39). Catalysed by [acyl-carrier-protein] S-malonyltransferase: MMSR116_07085, fabD (MMSR116_26510).
3) From the substrate of step 1: Acetyl-CoA <=> Acetyl-[acyl-carrier protein]. Reaction R01624.
4) Acetyl-[acyl-carrier protein] + Malonyl-[acyl-carrier protein] <=> Acetoacetyl-[acp]. Reaction R04355 (fabB, MMSR116_03680, MMSR116_15520, fabF), as in step 1 of module M00083.
- Alternative to steps 3-4: Acetyl-CoA + Malonyl-[acyl-carrier protein] <=> Acetoacetyl-[acp]. Acetyl-CoA + Malonyl-[acyl-carrier protein] <=> Acetoacetyl-[acp] + CoA + CO2 (R10707, EC 2.3.1.180). Catalysed by 3-oxoacyl-[acyl-carrier-protein] synthase III: MMSR116_04590, MMSR116_24515.

[dTDP-L-Rha biosynthesis, Glc-1P => dTDP-L-Rha (module M00793, complete in this genome)]
1) D-Glucose 1-phosphate <=> dTDP-glucose. dTTP + D-Glucose 1-phosphate <=> Diphosphate + dTDP-glucose (R02328, EC 2.7.7.24). Catalysed by glucose-1-phosphate thymidylyltransferase: rfbA (MMSR116_21570).
2) dTDP-glucose <=> dTDP-4-oxo-6-deoxy-D-glucose. dTDP-glucose <=> dTDP-4-oxo-6-deoxy-D-glucose + H2O (R06513, EC 4.2.1.46). Catalysed by dTDP-glucose 4,6-dehydratase: rfbB (MMSR116_21560).
3) dTDP-4-oxo-6-deoxy-D-glucose <=> dTDP-4-dehydro-beta-L-rhamnose (R06514, EC 5.1.3.13). Catalysed by dTDP-4-dehydrorhamnose 3,5-epimerase: rfbC (MMSR116_21555).
4) dTDP-4-dehydro-beta-L-rhamnose <=> dTDP-L-rhamnose. dTDP-L-rhamnose + NADP+ <=> dTDP-4-dehydro-beta-L-rhamnose + NADPH + H+ (R02777, EC 1.1.1.133). Catalysed by dTDP-4-dehydrorhamnose reductase: rfbD (MMSR116_21565).

[Lipoic acid biosynthesis, plants and bacteria, octanoyl-ACP => dihydrolipoyl-E2/H (module M00881, complete in this genome)]
1) Octanoyl-[acp] <=> [Lipoyl-carrier protein E2]-N6-octanoyl-L-lysine. Octanoyl-[acp] + Lipoyl-carrier protein E2 <=> [Lipoyl-carrier protein E2]-N6-octanoyl-L-lysine + Acyl-carrier protein (R12427, EC 2.3.1.181). Catalysed by lipoyl(octanoyl) transferase: lipB (MMSR116_25800).
